Monoterpenoid biosynthesis in Flavobacterium branchiophilum (strain FL-15)
Subsystem of Path2Models BMID000000141717, a genome-scale metabolic model of Flavobacterium branchiophilum (strain FL-15). It holds 2 reactions.
The model assigns no subsystems; reactions are grouped by the KEGG pathway of their KEGG reaction, so a group may be only a fragment of its pathway. Arrows are two-way because the pipeline did not curate directions.

reaction | equation | compartment | EC | gene rule | PMID
geranyl-diphosphate diphosphate-lyase [(3S)-linalool-forming] | Geranyl diphosphate + H2O <=> diphosphate(3-) + (S)-linalool | intracellular | 4.2.3.-, 4.2.3.25 | - | -
geranyl-diphosphate diphosphate-lyase [(3R)-linalool-forming] | Geranyl diphosphate + H2O <=> diphosphate(3-) + (R)-linalool | intracellular | 4.2.3.26 | - | -